# Cardiolipin Biosynthesis CL(15:0/a-17:0/a-17:0/i-18:0) (SMP0663230)

Organism: Rattus norvegicus
Category: Metabolite Pathway / Metabolic
Propagated by homology from SMP0222718

## Description
Cardiolipin (CL) is an important component of the inner mitochondrial membrane where it constitutes about 20% of the total lipid composition. It is essential for the optimal function of numerous enzymes that are involved in mitochondrial energy metabolism (Wikipedia). Cardiolipin biosynthesis occurs mainly in the mitochondria, but there also exists an alternative synthesis route for CDP-diacylglycerol that takes place in the endoplasmic reticulum. This second route may supplement this pathway. All membrane-localized enzymes are coloured dark green in the image. First, dihydroxyacetone phosphate (or glycerone phosphate) from glycolysis is used by the cytosolic enzyme glycerol-3-phosphate dehydrogenase [NAD(+)] to synthesize sn-glycerol 3-phosphate. Second, the mitochondrial outer membrane enzyme glycerol-3-phosphate acyltransferase esterifies an acyl-group to the sn-1 position of sn-glycerol 3-phosphate to form 1-acyl-sn-glycerol 3-phosphate (lysophosphatidic acid or LPA). Third, the enzyme 1-acyl-sn-glycerol-3-phosphate acyltransferase converts LPA into phosphatidic acid (PA or 1,2-diacyl-sn-glycerol 3-phosphate) by esterifying an acyl-group to the sn-2 position of the glycerol backbone. PA is then transferred to the inner mitochondrial membrane to continue cardiolipin synthesis. Fourth, magnesium-dependent phosphatidate cytidylyltransferase catalyzes the conversion of PA into CDP-diacylglycerol. Fifth, CDP-diacylglycerol--glycerol-3-phosphate 3-phosphatidyltransferase synthesizes phosphatidylglycerophosphate (PGP). Sixth, phosphatidylglycerophosphatase and protein-tyrosine phosphatase dephosphorylates PGP to form phosphatidylglycerol (PG). Last, cardiolipin synthase catalyzes the synthesis of cardiolipin by transferring a phosphatidyl group from a second CDP-diacylglycerol to PG. It requires a divalent metal cation cofactor.

## References
PMID 15057822, PMID 22673903, PMID 15489334, PMID 15632090